Transport, extracellular in Homo sapiens (part 4 of 8)
Subsystem of Th2_SpecificModel_matlab (HelikarLab/COMO), a genome-scale metabolic model of Homo sapiens. It holds 1088 reactions and 108 genes.

- Ebastine [extracellular] <=> Ebastine [cytoplasm]. Xenobiotic transport, no gene assigned. unknown mechanism, related cyp P450 metabolism reactions NJ
- Ecgoninium Methyl Ester [cytoplasm] <=> Ecgoninium Methyl Ester [extracellular]. Transport of Succinic Semialdehyde, Extracellular Space, no gene assigned. No evidence found for such reaction, so diffusion assumed.
- ATP [cytoplasm] + Trans,Cis,Cis-2,11,14-Eicosatrienoic Acid [cytoplasm] + H2O [cytoplasm] => ADP [cytoplasm] + Trans,Cis,Cis-2,11,14-Eicosatrienoic Acid [extracellular] + H+ [cytoplasm] + Orthophosphate [cytoplasm]. Transport of Trans, Cis, Cis-2, 11, 14-Eicosatrienoic Acid, no gene assigned. ABC transport for very long chain fatty acids
- Elaidic carnitine [cytoplasm] <=> Elaidic carnitine [extracellular]. Transport of Elaidic Carnitine by Diffusion, no gene assigned.
- Elaidic carnitine [cytoplasm] + Sodium [cytoplasm] <=> Elaidic carnitine [extracellular] + Sodium [extracellular]. Transport of Elaidic Carnitine, Sodium Symport, no gene assigned. sodium symport of acylcarnitine
- Estradiol [extracellular] <=> Estradiol [cytoplasm]. Transport of Estradiol, no gene assigned.
- ATP [cytoplasm] + Estriol [cytoplasm] + H2O [cytoplasm] => ADP [cytoplasm] + Estriol [extracellular] + H+ [cytoplasm] + Orthophosphate [cytoplasm]. Transport of Estriol, no gene assigned. bile constituent
- Estriol [cytoplasm] <=> Estriol [extracellular]. HMR 9176, no gene assigned.
- ATP [cytoplasm] + 16-Glucuronide-Estriol [cytoplasm] + H2O [cytoplasm] => ADP [cytoplasm] + 16-Glucuronide-Estriol [extracellular] + H+ [cytoplasm] + Orthophosphate [cytoplasm]. Glucuronidated compound transport (EC 2.7.7.14), encoded by ABCC1. for MDR transport mechanism NJ
- ATP [cytoplasm] + Estrone [cytoplasm] + H2O [cytoplasm] => ADP [cytoplasm] + Estrone [extracellular] + H+ [cytoplasm] + Orthophosphate [cytoplasm]. Transport of Estrone, Extracellular, no gene assigned. Our studies indicate that several sex-steroid hormones are substrates for P-gp-mediated transport and are also able to induce P-gp expression at both the protein and mRNA level in vitro. Stimulation of P-gp ATPase catalytic activity by steroid hormones was also observed, suggesting physical interactions and identifying a need for further investigations to understand the in vivo effects of endogenous and synthetic steroid hormones on the expression and function of P-gp. Transport mechsniam similar to estrone-sulphate is assumed.
- Ethanolamine Phosphate [extracellular] <=> Ethanolamine Phosphate [cytoplasm]. Transport of Ethanolamine Phosphate, no gene assigned.
- Ethanolamine [extracellular] <=> Ethanolamine [cytoplasm]. Ethanolamine transport via diffusion  extracellular, no gene assigned. taken from RBC model
- Ethylmalonic Acid [cytoplasm] => Ethylmalonic Acid [extracellular]. Transport of Ethylmalonic Acid, no gene assigned. no evidence found for such reaction, but detected in urine (HMDB00622)
- Ethanol [extracellular] <=> Ethanol [cytoplasm]. Ethanol reversible transport, no gene assigned.
- F1Alpha [extracellular] <=> F1Alpha [lysosome]. Transport of F1Alpha, Lysosomal, no gene assigned.
- F1Alpha [extracellular] <=> F1Alpha [Golgi]. Transport of F1Alpha, Golgi Apparatus, no gene assigned.
- Hexadecanoate (N-C16:0) [cytoplasm] + Sodium [cytoplasm] <=> Hexadecanoate (N-C16:0) [extracellular] + Sodium [extracellular]. Fatty acid electroneutral transport, encoded by SLC27A1 or SLC27A4 or SLC27A3. electroneutral transport NJ
- ATP [cytoplasm] + CoA [cytoplasm] + Hexadecanoate (N-C16:0) [extracellular] => AMP [cytoplasm] + Palmitoyl Coenzyme A (N-C16:0 Coenzyme A) [cytoplasm] + Diphosphate [cytoplasm]. Uptake of Hexadecanoate by the enterocytes (EC 6.2.1.3), encoded by SLC27A4. PMID 12856180. major intestinal fatty acid transport protein, may also act in co-ordination with acyl co-A synthetase. The transport is ATP driven, further the transporter itself has fatty acid activating enzymic properties (PMID: 12856180).
- D-Fructose 1,6-Bisphosphate [cytoplasm] <=> D-Fructose 1,6-Bisphosphate [extracellular]. Transport to Extracellular Space, no gene assigned. evidence of uptake by in cardiomyocytes, epithelial cell, endothelial cell
- Iron (Fe2+) [extracellular] => Iron (Fe2+) [cytoplasm]. Iron  II  transport, no gene assigned.
- Flavin Mononucleotide + H2O => Orthophosphate + Riboflavin in the extracellular. FMNALKPle, encoded by ACP1 or ALPI.
- Riboflavin [extracellular] <=> Riboflavin [cytoplasm]. Postulated transport reaction, no gene assigned.
- Formyl-N-Acetyl-5-Methoxykynurenamine [cytoplasm] <=> Formyl-N-Acetyl-5-Methoxykynurenamine [extracellular]. Formyl-N-Acetyl-5-Methoxykynurenamine Diffusion, Cytosol, no gene assigned. Alliphatic metabolite, like melatonin, which facilitates passive diffusion across cell membranes. Melatonin derivative, therefore, mostly synthsied by the pineal gland and released through passive diffusion.
- N-Formimidoyl-L-Glutamate [cytoplasm] <=> N-Formimidoyl-L-Glutamate [extracellular]. Transport of N-Formimidoyl-L-Glutamate, no gene assigned. no evidence for such reaction,diffusion is assumed.
- Iii3Fuc-Nlc6Cer [extracellular] <=> Iii3Fuc-Nlc6Cer [cytoplasm]. Blood group intracellular transport, no gene assigned. unknown mechanism, however these blood groups need to make it to the extracellular surface of cells NJ
- Lea Glycolipid [extracellular] <=> Lea Glycolipid [cytoplasm]. Blood group intracellular transport, no gene assigned. unknown mechanism, however these blood groups need to make it to the extracellular surface of cells NJ
- (Gal)2 (GalNac)1 (Glc)1 (GlcNac)1 (LFuc)2 (Cer)1 [extracellular] <=> (Gal)2 (GalNac)1 (Glc)1 (GlcNac)1 (LFuc)2 (Cer)1 [cytoplasm]. Blood group intracellular transport, no gene assigned. unknown mechanism, however these blood groups need to make it to the extracellular surface of cells NJ
- Iv3-A-Neuac,Iii3-A-Fuc-Nlc4Cer [extracellular] <=> Iv3-A-Neuac,Iii3-A-Fuc-Nlc4Cer [cytoplasm]. Blood group intracellular transport, no gene assigned. unknown mechanism, however these blood groups need to make it to the extracellular surface of cells NJ
- Iv3-A-Neu5Ac,Iii4-A-Fuc-Lc4Cer [extracellular] <=> Iv3-A-Neu5Ac,Iii4-A-Fuc-Lc4Cer [cytoplasm]. Blood group intracellular transport, no gene assigned. unknown mechanism, however these blood groups need to make it to the extracellular surface of cells NJ
- Ley Glycolipid [extracellular] <=> Ley Glycolipid [cytoplasm]. Blood group intracellular transport, no gene assigned. unknown mechanism, however these blood groups need to make it to the extracellular surface of cells NJ
- V3Fuc,Iii3Fuc-Nlc6Cer [extracellular] <=> V3Fuc,Iii3Fuc-Nlc6Cer [cytoplasm]. Blood group intracellular transport, no gene assigned. unknown mechanism, however these blood groups need to make it to the extracellular surface of cells NJ
- (Gal)4 (Glc)1 (GlcNac)3 (LFuc)3 (Cer)1 [extracellular] <=> (Gal)4 (Glc)1 (GlcNac)3 (LFuc)3 (Cer)1 [cytoplasm]. Blood group intracellular transport, no gene assigned. unknown mechanism, however these blood groups need to make it to the extracellular surface of cells NJ
- (Gal)3 (Glc)1 (GlcNac)2 (LFuc)3 (Cer)1 [extracellular] <=> (Gal)3 (Glc)1 (GlcNac)2 (LFuc)3 (Cer)1 [cytoplasm]. Blood group intracellular transport, no gene assigned. unknown mechanism, however these blood groups need to make it to the extracellular surface of cells NJ
- Leb Glycolipid [extracellular] <=> Leb Glycolipid [cytoplasm]. Blood group intracellular transport, no gene assigned. unknown mechanism, however these blood groups need to make it to the extracellular surface of cells NJ
- Lacto-N-Fucopentaosyl Iii Ceramide [extracellular] <=> Lacto-N-Fucopentaosyl Iii Ceramide [cytoplasm]. Blood group intracellular transport, no gene assigned. unknown mechanism, however these blood groups need to make it to the extracellular surface of cells NJ
- (Gal)3 (Glc)1 (GlcNac)1 (LFuc)2 (Cer)1 [extracellular] <=> (Gal)3 (Glc)1 (GlcNac)1 (LFuc)2 (Cer)1 [cytoplasm]. Blood group intracellular transport, no gene assigned. unknown mechanism, however these blood groups need to make it to the extracellular surface of cells NJ
- Fucosyl Galactosylgloboside [cytoplasm] <=> Fucosyl Galactosylgloboside [extracellular]. Transport of Fucosyl Galactosylgloboside, no gene assigned. PMID 8206147. unknown mechanism for transport - intracellular transport occurs, most details are unknown - see for example Varki glycobiology text or numerous reviews (PMID: 8206147) - extracellular transport is also made available since metabolites can get to outer plasma membrane NJ
- Fumarate [extracellular] <=> Fumarate [cytoplasm]. Fumarate transport via diffusion (reversible), no gene assigned.
- Glycerophosphocholine [extracellular] <=> Glycerophosphocholine [cytoplasm]. G3PCtr, no gene assigned.
- Gibberellin A1 [extracellular] => Gibberellin A1 [lysosome]. Ganglioside Ga1 (Asialo Gm1) Endocytosis, no gene assigned.
- Gal-GlcNac-Gal Globoside [cytoplasm] <=> Gal-GlcNac-Gal Globoside [extracellular]. Transport of Gal-GlcNac-Gal Globoside, no gene assigned. PMID 8206147. unknown mechanism for transport - intracellular transport occurs, most details are unknown - see for example Varki glycobiology text or numerous reviews (PMID: 8206147) - extracellular transport is also made available since metabolites can get to outer plasma membrane NJ
- D-Galactosamine [extracellular] <=> D-Galactosamine [cytoplasm]. Galactosamine Import, no gene assigned. Systematic prediction of health-relevant human-microbial co-metabolism through a computational framework
- (Gal)3 (Glc)1 (GlcNac)1 (LFuc)1 (Cer)1 [extracellular] <=> (Gal)3 (Glc)1 (GlcNac)1 (LFuc)1 (Cer)1 [cytoplasm]. Blood group intracellular transport, no gene assigned. unknown mechanism, however these blood groups need to make it to the extracellular surface of cells NJ
- (Gal)4 (Glc)1 (GlcNac)2 (LFuc)1 (Cer)1 [extracellular] <=> (Gal)4 (Glc)1 (GlcNac)2 (LFuc)1 (Cer)1 [cytoplasm]. Blood group intracellular transport, no gene assigned. unknown mechanism, however these blood groups need to make it to the extracellular surface of cells NJ
- (Gal)6 (Glc)1 (GlcNac)3 (LFuc)2 (Cer)1 [extracellular] <=> (Gal)6 (Glc)1 (GlcNac)3 (LFuc)2 (Cer)1 [cytoplasm]. Blood group intracellular transport, no gene assigned. unknown mechanism, however these blood groups need to make it to the extracellular surface of cells NJ
- Gal-Gal-Gal-Gal-Gal-Glc-Cer [cytoplasm] <=> Gal-Gal-Gal-Gal-Gal-Glc-Cer [extracellular]. Transport of Gal-Gal-Gal-Gal-Gal-Glc-Cer, no gene assigned. PMID 8206147. unknown mechanism for transport - intracellular transport occurs, most details are unknown - see for example Varki glycobiology text or numerous reviews (PMID: 8206147) - extracellular transport is also made available since metabolites can get to outer plasma membrane NJ
- D-Galactose [extracellular] <=> D-Galactose [cytoplasm]. Galactose transport (uniport), encoded by SLC2A8 or SLC2A1 or SLC2A3 or SLC2A2 or SLC2A10.
- Galactitol [cytoplasm] <=> Galactitol [extracellular]. Transport of Galactitol, no gene assigned. no evidence for such reaction,diffusion is assumed.
- D-Glucosamine [extracellular] <=> D-Glucosamine [cytoplasm]. Glucosamine transport (uniport), encoded by SLC2A1 or SLC2A4 or SLC2A2.
- Globoside [cytoplasm] <=> Globoside [extracellular]. Globoside transport, no gene assigned. unknown mechanism for transport - not known if it is energy dependent or not, recycling and IC transport is important to get it to other areas of the cell (e.g. plasma membrane) - The goal of this transporter is to get globoside to the EC plasma membrane NJ
- Glycocholate [extracellular] <=> Glycocholate [cytoplasm]. Bile acid intracellular transport, no gene assigned. unknown mechanism, however bile acids need to be secreted out of the cell NJ
- Gd1Beta [cytoplasm] <=> Gd1Beta [extracellular]. Gd1b2 hs transport, no gene assigned. PMID 8206147. unknown mechanism for transport - intracellular transport occurs, most details are unknown - see for example Varki glycobiology text or numerous reviews (PMID: 8206147) - extracellular transport is also made available since metabolites can get to outer plasma membrane NJ
- Gd1C [cytoplasm] <=> Gd1C [extracellular]. Gd1c hs  transport, no gene assigned. PMID 8206147. unknown mechanism for transport - intracellular transport occurs, most details are unknown - see for example Varki glycobiology text or numerous reviews (PMID: 8206147) - extracellular transport is also made available since metabolites can get to outer plasma membrane NJ
- Gd3 [extracellular] => Gd3 [Golgi]. Ganglioside Gd3 Endocytosis, no gene assigned.
- Gd3 [extracellular] => Gd3 [lysosome]. Ganglioside Gd3 Endocytosis, no gene assigned.
- D-Glucose [endoplasmic_reticulum] => D-Glucose [extracellular]. Glucose transport via membrane vesicle, no gene assigned.
- D-Glucose [extracellular] <=> D-Glucose [cytoplasm]. GLCt1r, encoded by SLC2A11 or SLC2A4 or SLC2A9 or SLC2A12 or SLC2A1 or SLC2A6 or SLC2A8 or SLC2A2 or SLC2A7 or SLC2A14 or SLC2A3 or SLC2A10.
- D-Gluconate [cytoplasm] <=> D-Gluconate [extracellular]. Assumed Passive Diffusion into Extracellular Space, no gene assigned. no evidence found for specific transporter
- D-Glucuronate [extracellular] <=> D-Glucuronate [cytoplasm]. Transport of D-Glucuronate, no gene assigned.
- Chloride [extracellular] + L-Glutamate [extracellular] + Sodium [extracellular] => Chloride [cytoplasm] + L-Glutamate [cytoplasm] + Sodium [cytoplasm]. Glutamate Transport by B0At3, encoded by (SLC6A18) and (CLTRN).
- ATP [cytoplasm] + Gamma-L-Glutamyl-L-Cysteine [cytoplasm] + H2O [cytoplasm] => ADP [cytoplasm] + Gamma-L-Glutamyl-L-Cysteine [extracellular] + H+ [cytoplasm] + Orthophosphate [cytoplasm]. Transport (ATP-Dependent) into Extracellular Space, no gene assigned. ATP depedent transport
- Glutarate [cytoplasm] => Glutarate [extracellular]. Transport of Glutarate, Extracellular, no gene assigned. no evidence found for such reaction, but detected in urine (HMDB00661)
- Glutaconate [cytoplasm] => Glutaconate [extracellular]. Transport of Glutaconate, Extracellular, no gene assigned. no evidence found for such reaction, but detected in urine (HMDB00620)
- Glyoxylate [cytoplasm] => Glyoxylate [extracellular]. GLXte, no gene assigned. The distribution of glyoxylate cycle enzymes between peroxisomal matrix and cytosol implies that within one cycle the peroxisomal membrane has to be crossed by various metabolites (Fig. 4). The mechanisms how such small organic metabolites are transported across the peroxisomal membrane are still a matter of debate. Early investigations indicated that yeast peroxisomes contain channels [70], [71] and [72] and allow free diffusion of metabolites. This is in accordance with experimental results from plants [73] or more recently from mammals [74] suggesting porin-like proteins in the peroxisomal 
- D-Glyceraldehyde [extracellular] + Sodium [extracellular] <=> D-Glyceraldehyde [cytoplasm] + Sodium [cytoplasm]. Transport of Glyceraldehyde, no gene assigned.
- D-Glycerate [cytoplasm] <=> D-Glycerate [extracellular]. Transport of D-Glycerate, Diffusion, no gene assigned. no evidence for such reaction, transport mechanism similar to glycerol is assumed. Glycerol appeared to be transported by two mechanisms: (i) by facilitated diffusion with permeability depending on glycerol concentration, and (ii) by an unspecific pathway, presumably representing the diffusion of individual glycerol molecules through the membrane with permeability independent of glycerol concentration.
- (S)-Glycerate [cytoplasm] => (S)-Glycerate [extracellular]. L-glycerate export, no gene assigned.
- Glycerol 2-Phosphate <=> Glycerol 3-Phosphate in the cytoplasm. Formation of Glycerol-3-Phosphate (EC 3.1.1.4), no gene assigned. It seems likely that glycerol 1:2-cyclic phosphate has not previously been reported as a metabolic product of glycerylphosphorylcholine and glycerylphosphorylethanolamine decomposition because of its extreme acid-lability. This means that it is quickly hydrolysed in acid protein-denaturing agents, such as trichloroacetic acid. In addition, we have established that in tissues there is an Mg2+-dependent phosphodiesterase that can rapidly open the ring and produce glycerophosphate.
- Glycerol 3-Phosphate [extracellular] <=> Glycerol 3-Phosphate [cytoplasm]. Transport of Glycerophosphoric Acid, no gene assigned.
- Glycerol 2-Phosphate [cytoplasm] + 2 H+ [cytoplasm] <=> Glycerol 2-Phosphate [extracellular] + 2 H+ [extracellular]. Transport of Glycerol-2-Phosphate, no gene assigned. no evidence found for such transport. Glycerol-2-phosphate is a charged molecule, so proton symport is suggested
- Glycolate [cytoplasm] <=> Glycolate [extracellular]. GLYCLTtd, no gene assigned. Glycolic acid (or hydroxyacetic acid) is the smallest alpha-hydroxy acid (AHA). In its pure form, glycolic acid is a colorless crystalline solid. Due to its excellent capability to penetrate skin, glycolic acid finds applications in skin care products, most often as a chemical peel. Glycolic acid is also used for tattoo removal. (HMDB00115). No evidence for such reaction, diffusion is assumed.
- Glycerol [extracellular] <=> Glycerol [cytoplasm]. GLYCTDle, no gene assigned.
- Glycyl-Glycine + H2O <=> 2 Glycine in the cytoplasm. Hydrolysis of glycylycine for uptake, encoded by CNDP1 or CNDP2. PMID 12473676. Dipeptides and tripeptides enter the brush border of the intestinal mucosal cells, where they are hydrolyzed to free amino acids, which are then transported into hepatic portal vein. Peptides entering by transcellular or paracellular mechanisms elicit allergic reactions to food (Robert K. Murray, David A. Bender, Kathleen M. Botham, Peter J. kennelly, Victor W. Rodwell, P. Anthony Weil (2009) 28th edition, Harpers illustrated biochemistry,Mc Graw Hill, page 462). formation and hydrolysis of diglycine is a reversible process (David L. Nelson, Michael M. Cox, Lehniniger principles of biochemistr
- Glycylleucine + H2O <=> Glycine + L-Leucine in the cytoplasm. Hydrolysis of Glycylleucine in the small intestine for cellular uptake (EC 3.4.11.2), encoded by DPEP1 or CNDP2. BRENDA also lists beta-Ala-His dipeptidase (E.C. 3.4.13.20) as another enzyme catalyzing this reaction, but no literature evidence found.
- Glycylproline + H2O <=> Glycine + L-Proline in the cytoplasm. Hydrolysis of Prolylglycine in the small intestine for cellular uptake (EC 3.4.13.18), encoded by PEPD. PMID 14580160. prolidase 1 and 2 both have same E.C. Numbers, prolidase 1 has a substrate preference for glycylproline where as prolidase 2 catalyzes very slowly this reaction (PMID: 14580160).
- Glycylsarcosine + H2O <=> Glycine + Sarcosine in the cytoplasm. Hydrolysis of glycylsarcosine for uptake, encoded by TPP1. PMID 6746633, 3293467. glycine-sarcosine is resistant to hydrolysis and the only enzyme to catalyze hydrolysis is prolidase in rabbit intestine (PMID:6746633). Further glycine-sarcosine and glycylalanine have been assumed to have a common transport system. It may also remain intact (PMID: 3293467).
- H2O + Leucyl-Glycine <=> Glycine + L-Leucine in the cytoplasm. Hydrolysis of leucylglycine (EC 3.4.11.1), no gene assigned. most probable reaction. added during gap filling.
- H2O + L-Prolinylglycine <=> Glycine + L-Proline in the cytoplasm. PROGLYPRO1c, encoded by PEPD.
- 3-Methylhistidine [extracellular] + L-Leucine [cytoplasm] <=> 3-Methylhistidine [cytoplasm] + L-Leucine [extracellular]. Transport of Methyl-Histidine by System L Transport (Lat1), no gene assigned. If these effects were truly competitive then 3-methylhistidine may be transferred across cell membranes by carrier(s) responsible for glutamine, asparagine and histidine transfer (system N) and/or systems L and ASC. If transport is via the glutamine carrier then the interference by leucine (a system L substrate) and cysteine (a typical ASC substrate) could be non-competitive as occurs in the case of the uptake of glutamine itself (Hundal et al. 1987).
- 3-Methylhistidine [cytoplasm] + Sodium [cytoplasm] <=> 3-Methylhistidine [extracellular] + Sodium [extracellular]. Transport of Methyl-Histidine by System N Transport, no gene assigned. If these effects were truly competitive then 3-methylhistidine may be transferred across cell membranes by carrier(s) responsible for glutamine, asparagine and histidine transfer (system N) and/or systems L and ASC. If transport is via the glutamine carrier then the interference by leucine (a system L substrate) and cysteine (a typical ASC substrate) could be non-competitive as occurs in the case of the uptake of glutamine itself (Hundal et al. 1987).
- 3-Methylhistidine [extracellular] + L-Phenylalanine [cytoplasm] <=> 3-Methylhistidine [cytoplasm] + L-Phenylalanine [extracellular]. Transport of Methyl-Histidine by System L Transport (Lat2), no gene assigned. If these effects were truly competitive then 3-methylhistidine may be transferred across cell membranes by carrier(s) responsible for glutamine, asparagine and histidine transfer (system N) and/or systems L and ASC. If transport is via the glutamine carrier then the interference by leucine (a system L substrate) and cysteine (a typical ASC substrate) could be non-competitive as occurs in the case of the uptake of glutamine itself (Hundal et al. 1987).
- Sodium [extracellular] + L-Phenylalanine [extracellular] => Sodium [cytoplasm] + L-Phenylalanine [cytoplasm]. L-phenylalanine transport in via sodium symport, encoded by ((SLC38A2)) or ((SLC7A3)) or ((SLC6A14)) or ((SLC7A2)) or ((SLC38A1)) or ((SLC7A1)) or ((SLC38A4)) or (((SLC6A19)) and ((CLTRN) or (ACE2))).
- 3-O-Methyldopa [extracellular] + L-Leucine [cytoplasm] <=> 3-O-Methyldopa [cytoplasm] + L-Leucine [extracellular]. Transport of 3-O-Methyldopa, no gene assigned. These results indicated that the transcellular transport of L-alpha-methyldopa (L-alpha-MD) through the polarized Caco-2 cell monolayer was carrier mediated via the large neutral amino acid (LNAA) carrier. The similarities in the characteristics of L-alpha-MD transport exhibited by the Caco-2 model system and other intestinal models in vitro further substantiate the usefulness of this cell culture model for studying the intestinal transport of nutrients and drugs.
- L-Leucine [extracellular] + Sodium [extracellular] => L-Leucine [cytoplasm] + Sodium [cytoplasm]. L-leucine transport in via sodium symport, encoded by SLC38A1 or SLC7A3 or SLC3A2 or SLC7A2 or SLC7A1 or SLC6A14 or SLC38A4 or ((SLC6A19) and (CLTRN)) or ((SLC6A19) and (ACE2)).
- H2O + Leucylleucine <=> 2 L-Leucine in the cytoplasm. Hydrolysis of Leucylleucine in the small intestine for cellular uptake (EC 3.4.13), encoded by LAP3. PMID 1908238. both pig(E.C. 3.4.11.5) and human (3.4.11.1) amino peptidase have similar amino acid sequence and catalytic properties (PMID: 1908238)
- Glycylproline [cytoplasm] <=> Glycylproline [extracellular]. Transport of Glycylproline, no gene assigned. curation of Harvey. Addition of new rxns to Recon for enabling accurate whole-body physiology. Genes/proteins for the metabolic reactions occurance in the respective organ come from Human proteome data by Kim et al. Corresponding metabolites needed to be mentioned with transport reactions.
- Glycine [extracellular] + Sodium [extracellular] => Glycine [cytoplasm] + Sodium [cytoplasm]. Glycine transport via sodium symport, encoded by SLC38A1 or SLC6A14 or SLC38A2 or SLC38A4 or ((SLC6A19) and (CLTRN)) or ((SLC6A19) and (ACE2)). SAB irreversible
- Ganglioside Gm1 [extracellular] => Ganglioside Gm1 [Golgi]. Ganglioside Gm1 Endocytosis, no gene assigned.
- Ganglioside Gm1 [extracellular] => Ganglioside Gm1 [lysosome]. Ganglioside Gm1 Endocytosis, no gene assigned.
- N-Acetyl-Beta-D-Galactosaminyl-(1->4)-[Alpha-N-Acetylneuraminosyl-(2->3)]-Beta-D-Galactosyl-Beta-D-Glucosyl-(1<->1)-Ceramide Anion [extracellular] => N-Acetyl-Beta-D-Galactosaminyl-(1->4)-[Alpha-N-Acetylneuraminosyl-(2->3)]-Beta-D-Galactosyl-Beta-D-Glucosyl-(1<->1)-Ceramide Anion [Golgi]. Ganglioside Gm2 Endocytosis, no gene assigned.
- N-Acetyl-Beta-D-Galactosaminyl-(1->4)-[Alpha-N-Acetylneuraminosyl-(2->3)]-Beta-D-Galactosyl-Beta-D-Glucosyl-(1<->1)-Ceramide Anion [extracellular] => N-Acetyl-Beta-D-Galactosaminyl-(1->4)-[Alpha-N-Acetylneuraminosyl-(2->3)]-Beta-D-Galactosyl-Beta-D-Glucosyl-(1<->1)-Ceramide Anion [lysosome]. Ganglioside Gm2 Endocytosis, no gene assigned.
- GlcNac-Alpha-1,4-Core 1 [cytoplasm] <=> GlcNac-Alpha-1,4-Core 1 [extracellular]. Extracellular Transport of gncore  1, no gene assigned. No evidence found for such reaction, added for resolving deadend
- GlcNac-Alpha-1,4-Core 2 [cytoplasm] <=> GlcNac-Alpha-1,4-Core 2 [extracellular]. Extracellular Transport of gncore  2, no gene assigned. No evidence found for such reaction, added for resolving deadend
- Gp1C Alpha [cytoplasm] <=> Gp1C Alpha [extracellular]. Gp1calpha hs transport, no gene assigned. PMID 8206147. unknown mechanism for transport - intracellular transport occurs, most details are unknown - see for example Varki glycobiology text or numerous reviews (PMID: 8206147) - extracellular transport is also made available since metabolites can get to outer plasma membrane NJ
- Gp1C [cytoplasm] <=> Gp1C [extracellular]. Gp1c hs transport, no gene assigned. PMID 8206147. unknown mechanism for transport - intracellular transport occurs, most details are unknown - see for example Varki glycobiology text or numerous reviews (PMID: 8206147) - extracellular transport is also made available since metabolites can get to outer plasma membrane NJ
- Gq1Balpha [cytoplasm] <=> Gq1Balpha [extracellular]. Gq1balpha hs transport, no gene assigned. PMID 8206147. unknown mechanism for transport - intracellular transport occurs, most details are unknown - see for example Varki glycobiology text or numerous reviews (PMID: 8206147) - extracellular transport is also made available since metabolites can get to outer plasma membrane NJ
- Gq1B [cytoplasm] <=> Gq1B [extracellular]. Gq1b hs transport, no gene assigned. PMID 8206147. unknown mechanism for transport - intracellular transport occurs, most details are unknown - see for example Varki glycobiology text or numerous reviews (PMID: 8206147) - extracellular transport is also made available since metabolites can get to outer plasma membrane NJ
- Gt1A [cytoplasm] <=> Gt1A [extracellular]. Gt1a hs transport, no gene assigned. PMID 8206147. unknown mechanism for transport - intracellular transport occurs, most details are unknown - see for example Varki glycobiology text or numerous reviews (PMID: 8206147) - extracellular transport is also made available since metabolites can get to outer plasma membrane NJ
- ATP [cytoplasm] + Glutathione Disulfide (Oxidized Glutathione) [cytoplasm] + H2O [cytoplasm] => ADP [cytoplasm] + Glutathione Disulfide (Oxidized Glutathione) [extracellular] + H+ [cytoplasm] + Orthophosphate [cytoplasm]. Oxidized glutathione irreversible active transport (rbc), no gene assigned. taken from RBC model
- Chloride [extracellular] + Guanidinoacetic Acid [extracellular] + 2 Sodium [extracellular] => Chloride [cytoplasm] + Guanidinoacetic Acid [cytoplasm] + 2 Sodium [cytoplasm]. Transport of Guanidinoacetic Acid, no gene assigned.
- Guanidinoacetic Acid [extracellular] <=> Guanidinoacetic Acid [cytoplasm]. Transport of Guanidinoacetic Acid, no gene assigned.
- Hydrogen Peroxide [extracellular] <=> Hydrogen Peroxide [cytoplasm]. Hydrogen peroxide transport via diffusion, no gene assigned.
- Cis-Aconitate [cytoplasm] + 3 Sodium [cytoplasm] <=> Cis-Aconitate [extracellular] + 3 Sodium [extracellular]. Transport of Cis-Aconitate, Extracellular, no gene assigned.
- 2,5-Dihydroxybenzoate [cytoplasm] <=> 2,5-Dihydroxybenzoate [extracellular]. 2, 5-Dihydroxybenzoate Diffusion, Cytosol, no gene assigned. hydrophobic molecule aids diffusion across membrane
- Methylmalonate [cytoplasm] + Thiosulfate [extracellular] <=> Methylmalonate [extracellular] + Thiosulfate [cytoplasm]. Transport of Methylmalonate, Antiport with Thio-Sulphate, no gene assigned. In agreement with these observations, brain mitochondrial swelling experiments indicate that MMA is an important inhibitor of succinate transport by the dicarboxylate carrier.
- Methylmalonate [cytoplasm] + Sulfite [extracellular] <=> Methylmalonate [extracellular] + Sulfite [cytoplasm]. Transport of Methylmalonate, Antiport with Sulphite, no gene assigned. In agreement with these observations, brain mitochondrial swelling experiments indicate that MMA is an important inhibitor of succinate transport by the dicarboxylate carrier.
- Methylmalonate [cytoplasm] + Sulfate [extracellular] <=> Methylmalonate [extracellular] + Sulfate [cytoplasm]. Transport of Methylmalonate, Antiport with Sulphate, no gene assigned. In agreement with these observations, brain mitochondrial swelling experiments indicate that MMA is an important inhibitor of succinate transport by the dicarboxylate carrier.
- Methylmalonate [cytoplasm] + Orthophosphate [extracellular] <=> Methylmalonate [extracellular] + Orthophosphate [cytoplasm]. Transport of Methylmalonate, Antiport with Phsophate, no gene assigned. In agreement with these observations, brain mitochondrial swelling experiments indicate that MMA is an important inhibitor of succinate transport by the dicarboxylate carrier.
- ATP [cytoplasm] + H2O [cytoplasm] + Sulfate [cytoplasm] => ADP [cytoplasm] + H+ [cytoplasm] + Orthophosphate [cytoplasm] + Sulfate [extracellular]. Active transport (EC 4.1.3.6), no gene assigned.
- Sodium [cytoplasm] + Sulfite [cytoplasm] <=> Sodium [extracellular] + Sulfite [extracellular]. HMR 3951, no gene assigned.
- Cholest-5-En-3Beta-Yl Hexadecanoate [cytoplasm] => Cholest-5-En-3Beta-Yl Hexadecanoate [extracellular]. Transport of Cholesterol-Ester-Palm, Extracellular Space, within Lipoproteins, no gene assigned. Lipids, retinyl palmitate, squalene and non-cholesterol sterols were measured at baseline and after 3, 4, 6, 9, 12 and 24 h postprandially in plasma, chylomicron, VLDL and VLDL bottom and, in six randomly chosen subjects, also in IDL, LDL and HDL. In the fasting samples, squalene was mainly transported in LDL and HDL, whereas in squalene-supplemented postprandium most of squalene was carried in the triglyceride-rich lipoproteins. Postprandial squalene and retinyl palmitate curves closely resembled each other. After the squalene-enriched dietary fat load, squalene was significantly increased co
- O-Propanoylcarnitine [cytoplasm] <=> O-Propanoylcarnitine [extracellular]. Transport of O-Propanoylcarnitine, Sodium Symport, no gene assigned. acylarnitine transport by diffusion
- Hyocholic acid-24glucuronide, HCA-24G [cytoplasm] <=> Hyocholic acid-24glucuronide, HCA-24G [endoplasmic_reticulum]. Glucuronidated Compound Transport (HCA-24G), no gene assigned. Based on BILDGLCURtr on VMH, which transports similar compound. AH
- Hyocholic acid-6glucuronide, HCA-6G [cytoplasm] <=> Hyocholic acid-6glucuronide, HCA-6G [endoplasmic_reticulum]. Glucuronidated Compound Transport (HCA-6G), no gene assigned. Based on BILDGLCURtr on VMH, which transports similar compound. AH
- Umbelliferone [extracellular] <=> Umbelliferone [cytoplasm]. Xenobiotic transport, no gene assigned. unknown mechanism, related cyp P450 metabolism reactions NJ
- L-Homocysteine [extracellular] <=> L-Homocysteine [cytoplasm]. Homocysteine transport (extracellular), no gene assigned. taken from RBC model
- Hyodeoxycholic acid-24glucuronide, HDCA-24G [cytoplasm] <=> Hyodeoxycholic acid-24glucuronide, HDCA-24G [endoplasmic_reticulum]. Glucuronidated Compound Transport (HDCA-24G), no gene assigned. Based on BILDGLCURtr on VMH, which transports similar compound. AH
- Hyodeoxycholic acid-6glucuronide, HDCA-6G [cytoplasm] <=> Hyodeoxycholic acid-6glucuronide, HDCA-6G [endoplasmic_reticulum]. Glucuronidated Compound Transport (HDCA-6G), no gene assigned. Based on BILDGLCURtr on VMH, which transports similar compound. AH
- Palmitoleoyl-Carnitine [extracellular] <=> Palmitoleoyl-Carnitine [cytoplasm]. Transport of Palmitoleoyl-Carnitine, no gene assigned. Added during debugging the metabolomic data sets, to enable their uptake by kidney only, and not other organs.
- 4-Hydroxyestradiol [cytoplasm] <=> 4-Hydroxyestradiol [extracellular]. Hydroxylated estrogen derivative transport, no gene assigned. unknown mechanism, hydroxylated (inactivated) estrogen derivative needs to be exported NJ
- ATP [cytoplasm] + H2O [cytoplasm] + Hexadecanediocacid [cytoplasm] => ADP [cytoplasm] + H+ [cytoplasm] + Hexadecanediocacid [extracellular] + Orthophosphate [cytoplasm]. Transport of Hexadecanediocacid by FATP, no gene assigned. energy involved in long chain fatty acid efflux. We surmised that E. coli already possesses the ability to secrete FFA via native drug efflux pumps or other transport machinery and sought to identify the genes responsible in this study such that they could be overexpressed to allow improved production of FFA.
- Hexadecanediocacid [cytoplasm] <=> Hexadecanediocacid [extracellular]. Transport of Hexadecanediocacid by Diffusion, no gene assigned. free fatty acids transported by simple diffusion, fatty acid transport proteins may be involved. Depends on the physiological concentration of these fatty acids.
- ATP [cytoplasm] + H2O [cytoplasm] + (Z,Z,Z)-7,10,13-Hexadecatrienoic Acid [cytoplasm] => ADP [cytoplasm] + H+ [cytoplasm] + (Z,Z,Z)-7,10,13-Hexadecatrienoic Acid [extracellular] + Orthophosphate [cytoplasm]. Transport of 7, 10, 13-Hexadecatrienoic Acid into Extracellular Space, no gene assigned. ABC transport for very long chain fatty acids
- Hexanoyl-Glycine [cytoplasm] => Hexanoyl-Glycine [extracellular]. Transport of Hexanoyl-Glycine, no gene assigned. no evidence found for such reaction, but detected in urine (HMDB00701)
- Homogentisate [cytoplasm] <=> Homogentisate [extracellular]. Transport of Homogentisate, no gene assigned. no evidence for such reaction,diffusion is assumed.
- L-Histidine [extracellular] + Sodium [extracellular] => L-Histidine [cytoplasm] + Sodium [cytoplasm]. L-histidine transport in via sodium symport, encoded by SLC6A14 or SLC38A2.
- Homocitrulline [cytoplasm] <=> Homocitrulline [extracellular]. Transport of Homocitrulline, no gene assigned. no evidence for such reaction,diffusion is assumed.
- Nefa-Blood-Pool-In => 0.0001 11-Cis-Eicosenoate + 0.0048 10Z-Heptadecenoic Acid + 0.0016 11Z,14Z-Eicosadienoic Acid + 0.0016 11Z,14Z,17Z-Eicosatrienoic Acid + 0.0001 13Z-Eicosenoic Acid + 0.0001 13Z-Octadecenoic Acid + 0.0001 13Z,16Z-Docosadienoic Acid + 0.0001 7Z-Octadecenoic Acid + 0.0001 7Z-Tetradecenoic Acid + 0.0001 10Z,13Z,16Z,19Z-Docosatetraenoic Acid + 0.0001 10Z,13Z,16Z-Docosatriynoic Acid + 0.0001 12Z,15Z,18Z,21Z-Tetracosatetraenoic Acid + 0.0001 13Z,16Z,19Z-Docosatrienoic Acid + 0.0001 7Z-Hexadecenoic Acid + 0.0001 8Z,11Z-Eicosadienoic Acid + 0.0001 9Z-Eicosenoic Acid + 0.0001 9Z-Heptadecenoic Acid + 0.0001 11Z-Docosenoic Acid + 0.0001 Heneicosanoic Acid + 0.0005 5Z,8Z,11Z-Eicosatrienoic Acid + 0.0001 Nonadecanoic Acid + 0.0001 5Z-Tetradecenoic Acid + 0.0002 Tricosanoic Acid + 0.0001 Tridecanoic Acid + 0.0001 17Z-Hexacosenoic Acid + 0.0017 Adrenic Acid + 0.0011 Arachidic Acid + 0.0137 Arachidonate + 0.0019 Docosapentaenoic Acid + 0.0046 Cervonic Acid, C22:6 N-3 + 0.0001 (4Z,7Z,10Z,13Z,16Z)-Docosa-4,7,10,13,16-Pentaenoic Acid + 0.0034 Dodecanoic Acid + 0.0025 Dihomo-Gamma-Linolenate + 0.0002 13-Docosenoate + 0.0007 Docosanoic Acid + 0.0001 Omega-3-Arachidonic Acid + 0.0001 (9E)-Octadecenoic Acid + 0.2949 Hexadecanoate (N-C16:0) + 0.0686 Hexadecenoate (N-C16:1) + 0.0005 Cerotic Acid + 0.0056 Margaric Acid + 0.0012 Lignocerate + 0.0001 Linoelaidic Acid (All Trans C18:2) + 0.071 Linoleate + 0.0005 Alpha-Linolenate + 0.0048 Gamma-Linolenate + 0.0003 Nervonic Acid + 0.1031 Octadecanoate (N-C18:0) + 0.3746 Octadecenoate (N-C18:1) + 0.003 Pentadecanoic Acid + 0.0001 Stearidonic Acid C18:4, N-3 + 0.0001 6Z,9Z,12Z,15Z,18Z,21Z-Tetracosahexaenoic Acid + 0.0001 9Z,12Z,15Z,18Z,21Z-Tetracosapentaenoic Acid + 0.0001 6Z,9Z,12Z,15Z,18Z-Tetracosapentaenoic Acid + 0.0001 9Z,12Z,15Z,18Z-Tetracosatetraenoic Acid + 0.002 Timnodonic Acid C20:5, N-3 + 0.0283 Tetradecanoic Acid + 0.0001 9E-Tetradecenoic Acid (N-C14:1) + 0.0001 Vaccenic Acid in the extracellular. HMR 0015, no gene assigned.